The Consensus Genome-Scale Metabolic Model of Yeast (hongzhonglu/digital_cell_course): Sphingoglycolipid metabolism
Organism: Saccharomyces cerevisiae S288C
80 reactions and 1 gene.

- mannosylinositol phosphorylceramide A (C24) [Golgi] + 1-phosphatidyl-1D-myo-inositol (1-16:0, 2-16:1) [Golgi membrane] -> inositol phosphomannosylinositol phosphoceramide A (C24) [Golgi] + diglyceride (1-16:0, 2-16:1) [Golgi membrane]. inositolphosphotransferase (PI (1-16:0, 2-16:1) MIPC-A (C24)) (EC 2.-.-.-), encoded by IPT1. PMID 18296751, 9368028.
- mannosylinositol phosphorylceramide A (C24) [Golgi] + 1-phosphatidyl-1D-myo-inositol (1-16:1, 2-16:1) [Golgi membrane] -> inositol phosphomannosylinositol phosphoceramide A (C24) [Golgi] + diglyceride (1-16:1, 2-16:1) [Golgi membrane]. inositolphosphotransferase (PI (1-16:1, 2-16:1) MIPC-A (C24)) (EC 2.-.-.-), encoded by IPT1. PMID 18296751, 9368028.
- mannosylinositol phosphorylceramide A (C24) [Golgi] + 1-phosphatidyl-1D-myo-inositol (1-18:0, 2-16:1) [Golgi membrane] -> inositol phosphomannosylinositol phosphoceramide A (C24) [Golgi] + diglyceride (1-18:0, 2-16:1) [Golgi membrane]. inositolphosphotransferase (PI (1-18:0, 2-16:1) MIPC-A (C24)) (EC 2.-.-.-), encoded by IPT1. PMID 18296751, 9368028.
- mannosylinositol phosphorylceramide A (C24) [Golgi] + 1-phosphatidyl-1D-myo-inositol (1-18:1, 2-16:1) [Golgi membrane] -> inositol phosphomannosylinositol phosphoceramide A (C24) [Golgi] + diglyceride (1-18:1, 2-16:1) [Golgi membrane]. inositolphosphotransferase (PI (1-18:1, 2-16:1) MIPC-A (C24)) (EC 2.-.-.-), encoded by IPT1. PMID 18296751, 9368028.
- mannosylinositol phosphorylceramide A (C24) [Golgi] + 1-phosphatidyl-1D-myo-inositol (1-16:0, 2-18:1) [Golgi membrane] -> inositol phosphomannosylinositol phosphoceramide A (C24) [Golgi] + diglyceride (1-16:0, 2-18:1) [Golgi membrane]. inositolphosphotransferase (PI (1-16:0, 2-18:1) MIPC-A (C24)) (EC 2.-.-.-), encoded by IPT1. PMID 18296751, 9368028.
- mannosylinositol phosphorylceramide A (C24) [Golgi] + 1-phosphatidyl-1D-myo-inositol (1-16:1, 2-18:1) [Golgi membrane] -> inositol phosphomannosylinositol phosphoceramide A (C24) [Golgi] + diglyceride (1-16:1, 2-18:1) [Golgi membrane]. inositolphosphotransferase (PI (1-16:1, 2-18:1) MIPC-A (C24)) (EC 2.-.-.-), encoded by IPT1. PMID 18296751, 9368028.
- mannosylinositol phosphorylceramide A (C24) [Golgi] + 1-phosphatidyl-1D-myo-inositol (1-18:0, 2-18:1) [Golgi membrane] -> inositol phosphomannosylinositol phosphoceramide A (C24) [Golgi] + diglyceride (1-18:0, 2-18:1) [Golgi membrane]. inositolphosphotransferase (PI (1-18:0, 2-18:1) MIPC-A (C24)) (EC 2.-.-.-), encoded by IPT1. PMID 18296751, 9368028.
- mannosylinositol phosphorylceramide A (C24) [Golgi] + 1-phosphatidyl-1D-myo-inositol (1-18:1, 2-18:1) [Golgi membrane] -> inositol phosphomannosylinositol phosphoceramide A (C24) [Golgi] + diglyceride (1-18:1, 2-18:1) [Golgi membrane]. inositolphosphotransferase (PI (1-18:1, 2-18:1) MIPC-A (C24)) (EC 2.-.-.-), encoded by IPT1. PMID 18296751, 9368028.
- mannosylinositol phosphorylceramide A (C26) [Golgi] + 1-phosphatidyl-1D-myo-inositol (1-16:0, 2-16:1) [Golgi membrane] -> inositol phosphomannosylinositol phosphoceramide A (C26) [Golgi] + diglyceride (1-16:0, 2-16:1) [Golgi membrane]. inositolphosphotransferase (PI (1-16:0, 2-16:1) MIPC-A (C26)) (EC 2.-.-.-), encoded by IPT1. PMID 18296751, 9368028.
- mannosylinositol phosphorylceramide A (C26) [Golgi] + 1-phosphatidyl-1D-myo-inositol (1-16:1, 2-16:1) [Golgi membrane] -> inositol phosphomannosylinositol phosphoceramide A (C26) [Golgi] + diglyceride (1-16:1, 2-16:1) [Golgi membrane]. inositolphosphotransferase (PI (1-16:1, 2-16:1) MIPC-A (C26)) (EC 2.-.-.-), encoded by IPT1. PMID 18296751, 9368028.
- mannosylinositol phosphorylceramide A (C26) [Golgi] + 1-phosphatidyl-1D-myo-inositol (1-18:0, 2-16:1) [Golgi membrane] -> inositol phosphomannosylinositol phosphoceramide A (C26) [Golgi] + diglyceride (1-18:0, 2-16:1) [Golgi membrane]. inositolphosphotransferase (PI (1-18:0, 2-16:1) MIPC-A (C26)) (EC 2.-.-.-), encoded by IPT1. PMID 18296751, 9368028.
- mannosylinositol phosphorylceramide A (C26) [Golgi] + 1-phosphatidyl-1D-myo-inositol (1-18:1, 2-16:1) [Golgi membrane] -> inositol phosphomannosylinositol phosphoceramide A (C26) [Golgi] + diglyceride (1-18:1, 2-16:1) [Golgi membrane]. inositolphosphotransferase (PI (1-18:1, 2-16:1) MIPC-A (C26)) (EC 2.-.-.-), encoded by IPT1. PMID 18296751, 9368028.
- mannosylinositol phosphorylceramide A (C26) [Golgi] + 1-phosphatidyl-1D-myo-inositol (1-16:0, 2-18:1) [Golgi membrane] -> inositol phosphomannosylinositol phosphoceramide A (C26) [Golgi] + diglyceride (1-16:0, 2-18:1) [Golgi membrane]. inositolphosphotransferase (PI (1-16:0, 2-18:1) MIPC-A (C26)) (EC 2.-.-.-), encoded by IPT1. PMID 18296751, 9368028.
- mannosylinositol phosphorylceramide A (C26) [Golgi] + 1-phosphatidyl-1D-myo-inositol (1-16:1, 2-18:1) [Golgi membrane] -> inositol phosphomannosylinositol phosphoceramide A (C26) [Golgi] + diglyceride (1-16:1, 2-18:1) [Golgi membrane]. inositolphosphotransferase (PI (1-16:1, 2-18:1) MIPC-A (C26)) (EC 2.-.-.-), encoded by IPT1. PMID 18296751, 9368028.
- mannosylinositol phosphorylceramide A (C26) [Golgi] + 1-phosphatidyl-1D-myo-inositol (1-18:0, 2-18:1) [Golgi membrane] -> inositol phosphomannosylinositol phosphoceramide A (C26) [Golgi] + diglyceride (1-18:0, 2-18:1) [Golgi membrane]. inositolphosphotransferase (PI (1-18:0, 2-18:1) MIPC-A (C26)) (EC 2.-.-.-), encoded by IPT1. PMID 18296751, 9368028.
- mannosylinositol phosphorylceramide A (C26) [Golgi] + 1-phosphatidyl-1D-myo-inositol (1-18:1, 2-18:1) [Golgi membrane] -> inositol phosphomannosylinositol phosphoceramide A (C26) [Golgi] + diglyceride (1-18:1, 2-18:1) [Golgi membrane]. inositolphosphotransferase (PI (1-18:1, 2-18:1) MIPC-A (C26)) (EC 2.-.-.-), encoded by IPT1. PMID 18296751, 9368028.
- mannosylinositol phosphorylceramide B' (C24) [Golgi] + 1-phosphatidyl-1D-myo-inositol (1-16:0, 2-16:1) [Golgi membrane] -> inositol phosphomannosylinositol phosphoceramide B' (C24) [Golgi] + diglyceride (1-16:0, 2-16:1) [Golgi membrane]. inositolphosphotransferase (PI (1-16:0, 2-16:1) MIPC-B' (C24)) (EC 2.-.-.-), encoded by IPT1. PMID 18296751, 9368028.
- mannosylinositol phosphorylceramide B' (C24) [Golgi] + 1-phosphatidyl-1D-myo-inositol (1-16:1, 2-16:1) [Golgi membrane] -> inositol phosphomannosylinositol phosphoceramide B' (C24) [Golgi] + diglyceride (1-16:1, 2-16:1) [Golgi membrane]. inositolphosphotransferase (PI (1-16:1, 2-16:1) MIPC-B' (C24)) (EC 2.-.-.-), encoded by IPT1. PMID 18296751, 9368028.
- mannosylinositol phosphorylceramide B' (C24) [Golgi] + 1-phosphatidyl-1D-myo-inositol (1-18:0, 2-16:1) [Golgi membrane] -> inositol phosphomannosylinositol phosphoceramide B' (C24) [Golgi] + diglyceride (1-18:0, 2-16:1) [Golgi membrane]. inositolphosphotransferase (PI (1-18:0, 2-16:1) MIPC-B' (C24)) (EC 2.-.-.-), encoded by IPT1. PMID 18296751, 9368028.
- mannosylinositol phosphorylceramide B' (C24) [Golgi] + 1-phosphatidyl-1D-myo-inositol (1-18:1, 2-16:1) [Golgi membrane] -> inositol phosphomannosylinositol phosphoceramide B' (C24) [Golgi] + diglyceride (1-18:1, 2-16:1) [Golgi membrane]. inositolphosphotransferase (PI (1-18:1, 2-16:1) MIPC-B' (C24)) (EC 2.-.-.-), encoded by IPT1. PMID 18296751, 9368028.
- mannosylinositol phosphorylceramide B' (C24) [Golgi] + 1-phosphatidyl-1D-myo-inositol (1-16:0, 2-18:1) [Golgi membrane] -> inositol phosphomannosylinositol phosphoceramide B' (C24) [Golgi] + diglyceride (1-16:0, 2-18:1) [Golgi membrane]. inositolphosphotransferase (PI (1-16:0, 2-18:1) MIPC-B' (C24)) (EC 2.-.-.-), encoded by IPT1. PMID 18296751, 9368028.
- mannosylinositol phosphorylceramide B' (C24) [Golgi] + 1-phosphatidyl-1D-myo-inositol (1-16:1, 2-18:1) [Golgi membrane] -> inositol phosphomannosylinositol phosphoceramide B' (C24) [Golgi] + diglyceride (1-16:1, 2-18:1) [Golgi membrane]. inositolphosphotransferase (PI (1-16:1, 2-18:1) MIPC-B' (C24)) (EC 2.-.-.-), encoded by IPT1. PMID 18296751, 9368028.
- mannosylinositol phosphorylceramide B' (C24) [Golgi] + 1-phosphatidyl-1D-myo-inositol (1-18:0, 2-18:1) [Golgi membrane] -> inositol phosphomannosylinositol phosphoceramide B' (C24) [Golgi] + diglyceride (1-18:0, 2-18:1) [Golgi membrane]. inositolphosphotransferase (PI (1-18:0, 2-18:1) MIPC-B' (C24)) (EC 2.-.-.-), encoded by IPT1. PMID 18296751, 9368028.
- mannosylinositol phosphorylceramide B' (C24) [Golgi] + 1-phosphatidyl-1D-myo-inositol (1-18:1, 2-18:1) [Golgi membrane] -> inositol phosphomannosylinositol phosphoceramide B' (C24) [Golgi] + diglyceride (1-18:1, 2-18:1) [Golgi membrane]. inositolphosphotransferase (PI (1-18:1, 2-18:1) MIPC-B' (C24)) (EC 2.-.-.-), encoded by IPT1. PMID 18296751, 9368028.
- mannosylinositol phosphorylceramide B' (C26) [Golgi] + 1-phosphatidyl-1D-myo-inositol (1-16:0, 2-16:1) [Golgi membrane] -> inositol phosphomannosylinositol phosphoceramide B' (C26) [Golgi] + diglyceride (1-16:0, 2-16:1) [Golgi membrane]. inositolphosphotransferase (PI (1-16:0, 2-16:1) MIPC-B' (C26)) (EC 2.-.-.-), encoded by IPT1. PMID 18296751, 9368028.
- mannosylinositol phosphorylceramide B' (C26) [Golgi] + 1-phosphatidyl-1D-myo-inositol (1-16:1, 2-16:1) [Golgi membrane] -> inositol phosphomannosylinositol phosphoceramide B' (C26) [Golgi] + diglyceride (1-16:1, 2-16:1) [Golgi membrane]. inositolphosphotransferase (PI (1-16:1, 2-16:1) MIPC-B' (C26)) (EC 2.-.-.-), encoded by IPT1. PMID 18296751, 9368028.
- mannosylinositol phosphorylceramide B' (C26) [Golgi] + 1-phosphatidyl-1D-myo-inositol (1-18:0, 2-16:1) [Golgi membrane] -> inositol phosphomannosylinositol phosphoceramide B' (C26) [Golgi] + diglyceride (1-18:0, 2-16:1) [Golgi membrane]. inositolphosphotransferase (PI (1-18:0, 2-16:1) MIPC-B' (C26)) (EC 2.-.-.-), encoded by IPT1. PMID 18296751, 9368028.
- mannosylinositol phosphorylceramide B' (C26) [Golgi] + 1-phosphatidyl-1D-myo-inositol (1-18:1, 2-16:1) [Golgi membrane] -> inositol phosphomannosylinositol phosphoceramide B' (C26) [Golgi] + diglyceride (1-18:1, 2-16:1) [Golgi membrane]. inositolphosphotransferase (PI (1-18:1, 2-16:1) MIPC-B' (C26)) (EC 2.-.-.-), encoded by IPT1. PMID 18296751, 9368028.
- mannosylinositol phosphorylceramide B' (C26) [Golgi] + 1-phosphatidyl-1D-myo-inositol (1-16:0, 2-18:1) [Golgi membrane] -> inositol phosphomannosylinositol phosphoceramide B' (C26) [Golgi] + diglyceride (1-16:0, 2-18:1) [Golgi membrane]. inositolphosphotransferase (PI (1-16:0, 2-18:1) MIPC-B' (C26)) (EC 2.-.-.-), encoded by IPT1. PMID 18296751, 9368028.
- mannosylinositol phosphorylceramide B' (C26) [Golgi] + 1-phosphatidyl-1D-myo-inositol (1-16:1, 2-18:1) [Golgi membrane] -> inositol phosphomannosylinositol phosphoceramide B' (C26) [Golgi] + diglyceride (1-16:1, 2-18:1) [Golgi membrane]. inositolphosphotransferase (PI (1-16:1, 2-18:1) MIPC-B' (C26)) (EC 2.-.-.-), encoded by IPT1. PMID 18296751, 9368028.
- mannosylinositol phosphorylceramide B' (C26) [Golgi] + 1-phosphatidyl-1D-myo-inositol (1-18:0, 2-18:1) [Golgi membrane] -> inositol phosphomannosylinositol phosphoceramide B' (C26) [Golgi] + diglyceride (1-18:0, 2-18:1) [Golgi membrane]. inositolphosphotransferase (PI (1-18:0, 2-18:1) MIPC-B' (C26)) (EC 2.-.-.-), encoded by IPT1. PMID 18296751, 9368028.
- mannosylinositol phosphorylceramide B' (C26) [Golgi] + 1-phosphatidyl-1D-myo-inositol (1-18:1, 2-18:1) [Golgi membrane] -> inositol phosphomannosylinositol phosphoceramide B' (C26) [Golgi] + diglyceride (1-18:1, 2-18:1) [Golgi membrane]. inositolphosphotransferase (PI (1-18:1, 2-18:1) MIPC-B' (C26)) (EC 2.-.-.-), encoded by IPT1. PMID 18296751, 9368028.
- mannosylinositol phosphorylceramide B (C24) [Golgi] + 1-phosphatidyl-1D-myo-inositol (1-16:0, 2-16:1) [Golgi membrane] -> inositol phosphomannosylinositol phosphoceramide B (C24) [Golgi] + diglyceride (1-16:0, 2-16:1) [Golgi membrane]. inositolphosphotransferase (PI (1-16:0, 2-16:1) MIPC-B (C24)) (EC 2.-.-.-), encoded by IPT1. PMID 18296751, 9368028.
- mannosylinositol phosphorylceramide B (C24) [Golgi] + 1-phosphatidyl-1D-myo-inositol (1-16:1, 2-16:1) [Golgi membrane] -> inositol phosphomannosylinositol phosphoceramide B (C24) [Golgi] + diglyceride (1-16:1, 2-16:1) [Golgi membrane]. inositolphosphotransferase (PI (1-16:1, 2-16:1) MIPC-B (C24)) (EC 2.-.-.-), encoded by IPT1. PMID 18296751, 9368028.
- mannosylinositol phosphorylceramide B (C24) [Golgi] + 1-phosphatidyl-1D-myo-inositol (1-18:0, 2-16:1) [Golgi membrane] -> inositol phosphomannosylinositol phosphoceramide B (C24) [Golgi] + diglyceride (1-18:0, 2-16:1) [Golgi membrane]. inositolphosphotransferase (PI (1-18:0, 2-16:1) MIPC-B (C24)) (EC 2.-.-.-), encoded by IPT1. PMID 18296751, 9368028.
- mannosylinositol phosphorylceramide B (C24) [Golgi] + 1-phosphatidyl-1D-myo-inositol (1-18:1, 2-16:1) [Golgi membrane] -> inositol phosphomannosylinositol phosphoceramide B (C24) [Golgi] + diglyceride (1-18:1, 2-16:1) [Golgi membrane]. inositolphosphotransferase (PI (1-18:1, 2-16:1) MIPC-B (C24)) (EC 2.-.-.-), encoded by IPT1. PMID 18296751, 9368028.
- mannosylinositol phosphorylceramide B (C24) [Golgi] + 1-phosphatidyl-1D-myo-inositol (1-16:0, 2-18:1) [Golgi membrane] -> inositol phosphomannosylinositol phosphoceramide B (C24) [Golgi] + diglyceride (1-16:0, 2-18:1) [Golgi membrane]. inositolphosphotransferase (PI (1-16:0, 2-18:1) MIPC-B (C24)) (EC 2.-.-.-), encoded by IPT1. PMID 18296751, 9368028.
- mannosylinositol phosphorylceramide B (C24) [Golgi] + 1-phosphatidyl-1D-myo-inositol (1-16:1, 2-18:1) [Golgi membrane] -> inositol phosphomannosylinositol phosphoceramide B (C24) [Golgi] + diglyceride (1-16:1, 2-18:1) [Golgi membrane]. inositolphosphotransferase (PI (1-16:1, 2-18:1) MIPC-B (C24)) (EC 2.-.-.-), encoded by IPT1. PMID 18296751, 9368028.
- mannosylinositol phosphorylceramide B (C24) [Golgi] + 1-phosphatidyl-1D-myo-inositol (1-18:0, 2-18:1) [Golgi membrane] -> inositol phosphomannosylinositol phosphoceramide B (C24) [Golgi] + diglyceride (1-18:0, 2-18:1) [Golgi membrane]. inositolphosphotransferase (PI (1-18:0, 2-18:1) MIPC-B (C24)) (EC 2.-.-.-), encoded by IPT1. PMID 18296751, 9368028.
- mannosylinositol phosphorylceramide B (C24) [Golgi] + 1-phosphatidyl-1D-myo-inositol (1-18:1, 2-18:1) [Golgi membrane] -> inositol phosphomannosylinositol phosphoceramide B (C24) [Golgi] + diglyceride (1-18:1, 2-18:1) [Golgi membrane]. inositolphosphotransferase (PI (1-18:1, 2-18:1) MIPC-B (C24)) (EC 2.-.-.-), encoded by IPT1. PMID 18296751, 9368028.
- mannosylinositol phosphorylceramide B (C26) [Golgi] + 1-phosphatidyl-1D-myo-inositol (1-16:0, 2-16:1) [Golgi membrane] -> inositol phosphomannosylinositol phosphoceramide B (C26) [Golgi] + diglyceride (1-16:0, 2-16:1) [Golgi membrane]. inositolphosphotransferase (PI (1-16:0, 2-16:1) MIPC-B (C26)) (EC 2.-.-.-), encoded by IPT1. PMID 18296751, 9368028.
- mannosylinositol phosphorylceramide B (C26) [Golgi] + 1-phosphatidyl-1D-myo-inositol (1-16:1, 2-16:1) [Golgi membrane] -> inositol phosphomannosylinositol phosphoceramide B (C26) [Golgi] + diglyceride (1-16:1, 2-16:1) [Golgi membrane]. inositolphosphotransferase (PI (1-16:1, 2-16:1) MIPC-B (C26)) (EC 2.-.-.-), encoded by IPT1. PMID 18296751, 9368028.
- mannosylinositol phosphorylceramide B (C26) [Golgi] + 1-phosphatidyl-1D-myo-inositol (1-18:0, 2-16:1) [Golgi membrane] -> inositol phosphomannosylinositol phosphoceramide B (C26) [Golgi] + diglyceride (1-18:0, 2-16:1) [Golgi membrane]. inositolphosphotransferase (PI (1-18:0, 2-16:1) MIPC-B (C26)) (EC 2.-.-.-), encoded by IPT1. PMID 18296751, 9368028.
- mannosylinositol phosphorylceramide B (C26) [Golgi] + 1-phosphatidyl-1D-myo-inositol (1-18:1, 2-16:1) [Golgi membrane] -> inositol phosphomannosylinositol phosphoceramide B (C26) [Golgi] + diglyceride (1-18:1, 2-16:1) [Golgi membrane]. inositolphosphotransferase (PI (1-18:1, 2-16:1) MIPC-B (C26)) (EC 2.-.-.-), encoded by IPT1. PMID 18296751, 9368028.
- mannosylinositol phosphorylceramide B (C26) [Golgi] + 1-phosphatidyl-1D-myo-inositol (1-16:0, 2-18:1) [Golgi membrane] -> inositol phosphomannosylinositol phosphoceramide B (C26) [Golgi] + diglyceride (1-16:0, 2-18:1) [Golgi membrane]. inositolphosphotransferase (PI (1-16:0, 2-18:1) MIPC-B (C26)) (EC 2.-.-.-), encoded by IPT1. PMID 18296751, 9368028.
- mannosylinositol phosphorylceramide B (C26) [Golgi] + 1-phosphatidyl-1D-myo-inositol (1-16:1, 2-18:1) [Golgi membrane] -> inositol phosphomannosylinositol phosphoceramide B (C26) [Golgi] + diglyceride (1-16:1, 2-18:1) [Golgi membrane]. inositolphosphotransferase (PI (1-16:1, 2-18:1) MIPC-B (C26)) (EC 2.-.-.-), encoded by IPT1. PMID 18296751, 9368028.
- mannosylinositol phosphorylceramide B (C26) [Golgi] + 1-phosphatidyl-1D-myo-inositol (1-18:0, 2-18:1) [Golgi membrane] -> inositol phosphomannosylinositol phosphoceramide B (C26) [Golgi] + diglyceride (1-18:0, 2-18:1) [Golgi membrane]. inositolphosphotransferase (PI (1-18:0, 2-18:1) MIPC-B (C26)) (EC 2.-.-.-), encoded by IPT1. PMID 18296751, 9368028.
- mannosylinositol phosphorylceramide B (C26) [Golgi] + 1-phosphatidyl-1D-myo-inositol (1-18:1, 2-18:1) [Golgi membrane] -> inositol phosphomannosylinositol phosphoceramide B (C26) [Golgi] + diglyceride (1-18:1, 2-18:1) [Golgi membrane]. inositolphosphotransferase (PI (1-18:1, 2-18:1) MIPC-B (C26)) (EC 2.-.-.-), encoded by IPT1. PMID 18296751, 9368028.
- mannosylinositol phosphorylceramide C (C24) [Golgi] + 1-phosphatidyl-1D-myo-inositol (1-16:0, 2-16:1) [Golgi membrane] -> inositol phosphomannosylinositol phosphoceramide C (C24) [Golgi] + diglyceride (1-16:0, 2-16:1) [Golgi membrane]. inositolphosphotransferase (PI (1-16:0, 2-16:1) MIPC-C (C24)) (EC 2.-.-.-), encoded by IPT1. PMID 18296751, 9368028.
- mannosylinositol phosphorylceramide C (C24) [Golgi] + 1-phosphatidyl-1D-myo-inositol (1-16:1, 2-16:1) [Golgi membrane] -> inositol phosphomannosylinositol phosphoceramide C (C24) [Golgi] + diglyceride (1-16:1, 2-16:1) [Golgi membrane]. inositolphosphotransferase (PI (1-16:1, 2-16:1) MIPC-C (C24)) (EC 2.-.-.-), encoded by IPT1. PMID 18296751, 9368028.
- mannosylinositol phosphorylceramide C (C24) [Golgi] + 1-phosphatidyl-1D-myo-inositol (1-18:0, 2-16:1) [Golgi membrane] -> inositol phosphomannosylinositol phosphoceramide C (C24) [Golgi] + diglyceride (1-18:0, 2-16:1) [Golgi membrane]. inositolphosphotransferase (PI (1-18:0, 2-16:1) MIPC-C (C24)) (EC 2.-.-.-), encoded by IPT1. PMID 18296751, 9368028.
- mannosylinositol phosphorylceramide C (C24) [Golgi] + 1-phosphatidyl-1D-myo-inositol (1-18:1, 2-16:1) [Golgi membrane] -> inositol phosphomannosylinositol phosphoceramide C (C24) [Golgi] + diglyceride (1-18:1, 2-16:1) [Golgi membrane]. inositolphosphotransferase (PI (1-18:1, 2-16:1) MIPC-C (C24)) (EC 2.-.-.-), encoded by IPT1. PMID 18296751, 9368028.
- mannosylinositol phosphorylceramide C (C24) [Golgi] + 1-phosphatidyl-1D-myo-inositol (1-16:0, 2-18:1) [Golgi membrane] -> inositol phosphomannosylinositol phosphoceramide C (C24) [Golgi] + diglyceride (1-16:0, 2-18:1) [Golgi membrane]. inositolphosphotransferase (PI (1-16:0, 2-18:1) MIPC-C (C24)) (EC 2.-.-.-), encoded by IPT1. PMID 18296751, 9368028.
- mannosylinositol phosphorylceramide C (C24) [Golgi] + 1-phosphatidyl-1D-myo-inositol (1-16:1, 2-18:1) [Golgi membrane] -> inositol phosphomannosylinositol phosphoceramide C (C24) [Golgi] + diglyceride (1-16:1, 2-18:1) [Golgi membrane]. inositolphosphotransferase (PI (1-16:1, 2-18:1) MIPC-C (C24)) (EC 2.-.-.-), encoded by IPT1. PMID 18296751, 9368028.
- mannosylinositol phosphorylceramide C (C24) [Golgi] + 1-phosphatidyl-1D-myo-inositol (1-18:0, 2-18:1) [Golgi membrane] -> inositol phosphomannosylinositol phosphoceramide C (C24) [Golgi] + diglyceride (1-18:0, 2-18:1) [Golgi membrane]. inositolphosphotransferase (PI (1-18:0, 2-18:1) MIPC-C (C24)) (EC 2.-.-.-), encoded by IPT1. PMID 18296751, 9368028.
- mannosylinositol phosphorylceramide C (C24) [Golgi] + 1-phosphatidyl-1D-myo-inositol (1-18:1, 2-18:1) [Golgi membrane] -> inositol phosphomannosylinositol phosphoceramide C (C24) [Golgi] + diglyceride (1-18:1, 2-18:1) [Golgi membrane]. inositolphosphotransferase (PI (1-18:1, 2-18:1) MIPC-C (C24)) (EC 2.-.-.-), encoded by IPT1. PMID 18296751, 9368028.
- mannosylinositol phosphorylceramide C (C26) [Golgi] + 1-phosphatidyl-1D-myo-inositol (1-16:0, 2-16:1) [Golgi membrane] -> inositol phosphomannosylinositol phosphoceramide C (C26) [Golgi] + diglyceride (1-16:0, 2-16:1) [Golgi membrane]. inositolphosphotransferase (PI (1-16:0, 2-16:1) MIPC-C (C26)) (EC 2.-.-.-), encoded by IPT1. PMID 18296751, 9368028.
- mannosylinositol phosphorylceramide C (C26) [Golgi] + 1-phosphatidyl-1D-myo-inositol (1-16:1, 2-16:1) [Golgi membrane] -> inositol phosphomannosylinositol phosphoceramide C (C26) [Golgi] + diglyceride (1-16:1, 2-16:1) [Golgi membrane]. inositolphosphotransferase (PI (1-16:1, 2-16:1) MIPC-C (C26)) (EC 2.-.-.-), encoded by IPT1. PMID 18296751, 9368028.
- mannosylinositol phosphorylceramide C (C26) [Golgi] + 1-phosphatidyl-1D-myo-inositol (1-18:0, 2-16:1) [Golgi membrane] -> inositol phosphomannosylinositol phosphoceramide C (C26) [Golgi] + diglyceride (1-18:0, 2-16:1) [Golgi membrane]. inositolphosphotransferase (PI (1-18:0, 2-16:1) MIPC-C (C26)) (EC 2.-.-.-), encoded by IPT1. PMID 18296751, 9368028.
- mannosylinositol phosphorylceramide C (C26) [Golgi] + 1-phosphatidyl-1D-myo-inositol (1-18:1, 2-16:1) [Golgi membrane] -> inositol phosphomannosylinositol phosphoceramide C (C26) [Golgi] + diglyceride (1-18:1, 2-16:1) [Golgi membrane]. inositolphosphotransferase (PI (1-18:1, 2-16:1) MIPC-C (C26)) (EC 2.-.-.-), encoded by IPT1. PMID 18296751, 9368028.
- mannosylinositol phosphorylceramide C (C26) [Golgi] + 1-phosphatidyl-1D-myo-inositol (1-16:0, 2-18:1) [Golgi membrane] -> inositol phosphomannosylinositol phosphoceramide C (C26) [Golgi] + diglyceride (1-16:0, 2-18:1) [Golgi membrane]. inositolphosphotransferase (PI (1-16:0, 2-18:1) MIPC-C (C26)) (EC 2.-.-.-), encoded by IPT1. PMID 18296751, 9368028.
- mannosylinositol phosphorylceramide C (C26) [Golgi] + 1-phosphatidyl-1D-myo-inositol (1-16:1, 2-18:1) [Golgi membrane] -> inositol phosphomannosylinositol phosphoceramide C (C26) [Golgi] + diglyceride (1-16:1, 2-18:1) [Golgi membrane]. inositolphosphotransferase (PI (1-16:1, 2-18:1) MIPC-C (C26)) (EC 2.-.-.-), encoded by IPT1. PMID 18296751, 9368028.
- mannosylinositol phosphorylceramide C (C26) [Golgi] + 1-phosphatidyl-1D-myo-inositol (1-18:0, 2-18:1) [Golgi membrane] -> inositol phosphomannosylinositol phosphoceramide C (C26) [Golgi] + diglyceride (1-18:0, 2-18:1) [Golgi membrane]. inositolphosphotransferase (PI (1-18:0, 2-18:1) MIPC-C (C26)) (EC 2.-.-.-), encoded by IPT1. PMID 18296751, 9368028.
- mannosylinositol phosphorylceramide C (C26) [Golgi] + 1-phosphatidyl-1D-myo-inositol (1-18:1, 2-18:1) [Golgi membrane] -> inositol phosphomannosylinositol phosphoceramide C (C26) [Golgi] + diglyceride (1-18:1, 2-18:1) [Golgi membrane]. inositolphosphotransferase (PI (1-18:1, 2-18:1) MIPC-C (C26)) (EC 2.-.-.-), encoded by IPT1. PMID 18296751, 9368028.
- mannosylinositol phosphorylceramide D (C24) [Golgi] + 1-phosphatidyl-1D-myo-inositol (1-16:0, 2-16:1) [Golgi membrane] -> inositol phosphomannosylinositol phosphoceramide D (C24) [Golgi] + diglyceride (1-16:0, 2-16:1) [Golgi membrane]. inositolphosphotransferase (PI (1-16:0, 2-16:1) MIPC-D (C24)) (EC 2.-.-.-), encoded by IPT1. PMID 18296751, 9368028.
- mannosylinositol phosphorylceramide D (C24) [Golgi] + 1-phosphatidyl-1D-myo-inositol (1-16:1, 2-16:1) [Golgi membrane] -> inositol phosphomannosylinositol phosphoceramide D (C24) [Golgi] + diglyceride (1-16:1, 2-16:1) [Golgi membrane]. inositolphosphotransferase (PI (1-16:1, 2-16:1) MIPC-D (C24)) (EC 2.-.-.-), encoded by IPT1. PMID 18296751, 9368028.
- mannosylinositol phosphorylceramide D (C24) [Golgi] + 1-phosphatidyl-1D-myo-inositol (1-18:0, 2-16:1) [Golgi membrane] -> inositol phosphomannosylinositol phosphoceramide D (C24) [Golgi] + diglyceride (1-18:0, 2-16:1) [Golgi membrane]. inositolphosphotransferase (PI (1-18:0, 2-16:1) MIPC-D (C24)) (EC 2.-.-.-), encoded by IPT1. PMID 18296751, 9368028.
- mannosylinositol phosphorylceramide D (C24) [Golgi] + 1-phosphatidyl-1D-myo-inositol (1-18:1, 2-16:1) [Golgi membrane] -> inositol phosphomannosylinositol phosphoceramide D (C24) [Golgi] + diglyceride (1-18:1, 2-16:1) [Golgi membrane]. inositolphosphotransferase (PI (1-18:1, 2-16:1) MIPC-D (C24)) (EC 2.-.-.-), encoded by IPT1. PMID 18296751, 9368028.
- mannosylinositol phosphorylceramide D (C24) [Golgi] + 1-phosphatidyl-1D-myo-inositol (1-16:0, 2-18:1) [Golgi membrane] -> inositol phosphomannosylinositol phosphoceramide D (C24) [Golgi] + diglyceride (1-16:0, 2-18:1) [Golgi membrane]. inositolphosphotransferase (PI (1-16:0, 2-18:1) MIPC-D (C24)) (EC 2.-.-.-), encoded by IPT1. PMID 18296751, 9368028.
- mannosylinositol phosphorylceramide D (C24) [Golgi] + 1-phosphatidyl-1D-myo-inositol (1-16:1, 2-18:1) [Golgi membrane] -> inositol phosphomannosylinositol phosphoceramide D (C24) [Golgi] + diglyceride (1-16:1, 2-18:1) [Golgi membrane]. inositolphosphotransferase (PI (1-16:1, 2-18:1) MIPC-D (C24)) (EC 2.-.-.-), encoded by IPT1. PMID 18296751, 9368028.
- mannosylinositol phosphorylceramide D (C24) [Golgi] + 1-phosphatidyl-1D-myo-inositol (1-18:0, 2-18:1) [Golgi membrane] -> inositol phosphomannosylinositol phosphoceramide D (C24) [Golgi] + diglyceride (1-18:0, 2-18:1) [Golgi membrane]. inositolphosphotransferase (PI (1-18:0, 2-18:1) MIPC-D (C24)) (EC 2.-.-.-), encoded by IPT1. PMID 18296751, 9368028.
- mannosylinositol phosphorylceramide D (C24) [Golgi] + 1-phosphatidyl-1D-myo-inositol (1-18:1, 2-18:1) [Golgi membrane] -> inositol phosphomannosylinositol phosphoceramide D (C24) [Golgi] + diglyceride (1-18:1, 2-18:1) [Golgi membrane]. inositolphosphotransferase (PI (1-18:1, 2-18:1) MIPC-D (C24)) (EC 2.-.-.-), encoded by IPT1. PMID 18296751, 9368028.
- mannosylinositol phosphorylceramide D (C26) [Golgi] + 1-phosphatidyl-1D-myo-inositol (1-16:0, 2-16:1) [Golgi membrane] -> inositol phosphomannosylinositol phosphoceramide D (C26) [Golgi] + diglyceride (1-16:0, 2-16:1) [Golgi membrane]. inositolphosphotransferase (PI (1-16:0, 2-16:1) MIPC-D (C26)) (EC 2.-.-.-), encoded by IPT1. PMID 18296751, 9368028.
- mannosylinositol phosphorylceramide D (C26) [Golgi] + 1-phosphatidyl-1D-myo-inositol (1-16:1, 2-16:1) [Golgi membrane] -> inositol phosphomannosylinositol phosphoceramide D (C26) [Golgi] + diglyceride (1-16:1, 2-16:1) [Golgi membrane]. inositolphosphotransferase (PI (1-16:1, 2-16:1) MIPC-D (C26)) (EC 2.-.-.-), encoded by IPT1. PMID 18296751, 9368028.
- mannosylinositol phosphorylceramide D (C26) [Golgi] + 1-phosphatidyl-1D-myo-inositol (1-18:0, 2-16:1) [Golgi membrane] -> inositol phosphomannosylinositol phosphoceramide D (C26) [Golgi] + diglyceride (1-18:0, 2-16:1) [Golgi membrane]. inositolphosphotransferase (PI (1-18:0, 2-16:1) MIPC-D (C26)) (EC 2.-.-.-), encoded by IPT1. PMID 18296751, 9368028.
- mannosylinositol phosphorylceramide D (C26) [Golgi] + 1-phosphatidyl-1D-myo-inositol (1-18:1, 2-16:1) [Golgi membrane] -> inositol phosphomannosylinositol phosphoceramide D (C26) [Golgi] + diglyceride (1-18:1, 2-16:1) [Golgi membrane]. inositolphosphotransferase (PI (1-18:1, 2-16:1) MIPC-D (C26)) (EC 2.-.-.-), encoded by IPT1. PMID 18296751, 9368028.
- mannosylinositol phosphorylceramide D (C26) [Golgi] + 1-phosphatidyl-1D-myo-inositol (1-16:0, 2-18:1) [Golgi membrane] -> inositol phosphomannosylinositol phosphoceramide D (C26) [Golgi] + diglyceride (1-16:0, 2-18:1) [Golgi membrane]. inositolphosphotransferase (PI (1-16:0, 2-18:1) MIPC-D (C26)) (EC 2.-.-.-), encoded by IPT1. PMID 18296751, 9368028.
- mannosylinositol phosphorylceramide D (C26) [Golgi] + 1-phosphatidyl-1D-myo-inositol (1-16:1, 2-18:1) [Golgi membrane] -> inositol phosphomannosylinositol phosphoceramide D (C26) [Golgi] + diglyceride (1-16:1, 2-18:1) [Golgi membrane]. inositolphosphotransferase (PI (1-16:1, 2-18:1) MIPC-D (C26)) (EC 2.-.-.-), encoded by IPT1. PMID 18296751, 9368028.
- mannosylinositol phosphorylceramide D (C26) [Golgi] + 1-phosphatidyl-1D-myo-inositol (1-18:0, 2-18:1) [Golgi membrane] -> inositol phosphomannosylinositol phosphoceramide D (C26) [Golgi] + diglyceride (1-18:0, 2-18:1) [Golgi membrane]. inositolphosphotransferase (PI (1-18:0, 2-18:1) MIPC-D (C26)) (EC 2.-.-.-), encoded by IPT1. PMID 18296751, 9368028.
- mannosylinositol phosphorylceramide D (C26) [Golgi] + 1-phosphatidyl-1D-myo-inositol (1-18:1, 2-18:1) [Golgi membrane] -> inositol phosphomannosylinositol phosphoceramide D (C26) [Golgi] + diglyceride (1-18:1, 2-18:1) [Golgi membrane]. inositolphosphotransferase (PI (1-18:1, 2-18:1) MIPC-D (C26)) (EC 2.-.-.-), encoded by IPT1. PMID 18296751, 9368028.